One subsystem of gapfilled_cpd15540_c0 (C-CoMP-STC/GEM-mit1002), a genome-scale metabolic model of an organism or community that the file does not name: 9 reactions and 7 genes.
The model file names no subsystems; reactions are grouped by the subsystem or pathway that their identifiers have in BiGG, VMH, KEGG or MetaCyc, so a group may be only a fragment of its pathway.

1. maltose glucohydrolase, EC 3.2.1.20
   H2O + Maltose => 2 D-Glucose  (cytosol)
   Genes: 2796

2. Amylomaltase (maltotetraose), EC 2.4.1.25, 2.4.1.8, 3.2.1.20
   Maltose + Maltotetraose <=> D-Glucose + Maltopentaose  (cytosol)
   Genes: 2317

3. Maltose:phosphate 1-beta-D-glucosyltransferase, EC 2.4.1.8
   Phosphate + Maltose <=> D-Glucose + beta-D-Glucose 1-phosphate  (cytosol)
   Genes: 1473

4. Amylomaltase (maltopentaose), EC 2.4.1.25, 2.4.1.8, 3.2.1.20
   Maltose + Maltopentaose <=> D-Glucose + Maltohexaose  (cytosol)
   Genes: 2317

5. Amylomaltase (maltotriose), EC 2.4.1.25, 2.4.1.8, 3.2.1.20
   Maltose + Amylotriose <=> D-Glucose + Maltotetraose  (cytosol)
   Genes: 2317

6. alpha,alpha-Trehalose glucohydrolase, EC 3.2.1.28
   H2O + TRHL <=> 2 D-Glucose  (cytosol)
   Genes: 340

7. beta-D-Glucose 1-phosphate 1,6-phosphomutase, EC 5.4.2.6
   beta-D-Glucose 1-phosphate <=> beta-D-Glucose 6-phosphate  (cytosol)

8. sucrose:phosphate alpha-D-glucosyltransferase, EC 2.4.1.7
   Phosphate + Sucrose <=> D-Fructose + Glucose-1-phosphate  (cytosol)
   Genes: 2422

9. ATP:alpha-D-glucose-1-phosphate adenylyltransferase, EC 2.7.7.27
   ATP + Glucose-1-phosphate => PPi + ADPglucose  (cytosol)
   Genes: 1597 or 968

Subsystem: Starch and sucrose metabolism